Serotonin and melatonin biosynthesis in Homo sapiens
Subsystem of blankName (QuantitativeBiology/ai-hackathon-humangem), a genome-scale metabolic model of Homo sapiens. It holds 20 reactions and 54 genes.

1. L-tryptophan,tetrahydrobiopterin:oxygen oxidoreductase(5-hydroxylating) (MAR04537), EC 1.14.16.4
   O2 + tetrahydrobiopterin + tryptophan -> 4alpha-hydroxytetrahydrobiopterin + 5-hydroxy-L-tryptophan  (cytosol)
   Genes: TPH1 or TPH2

2. 5-Hydroxy-L-tryptophan decarboxy-lyase (MAR04545), EC 4.1.1.28
   5-hydroxy-L-tryptophan + H+ -> CO2 + serotonin  (cytosol)
   Genes: DDC
   Evidence: PMID 11513473

3. acetyl-CoA:aralkylamine N-acetyltransferase (MAR04546), EC 2.3.1.87
   acetyl-CoA + serotonin -> CoA + H+ + N-acetyl-serotonin  (cytosol)
   Genes: AANAT

4. S-adenosyl-L-homocysteine:N-acetylserotonin O-methyltransferase (MAR04547), EC 2.1.1.4
   N-acetyl-serotonin + SAM -> H+ + melatonin + SAH  (cytosol)
   Genes: ASMT

5. melatonin,NADPH---hemoprotein reductase:oxygen oxidoreductase (MAR04548), EC 1.14.14.1
   6-hydroxymelatonin + H+ <-> hydroxide + melatonin  (cytosol)
   Genes: CYP1B1 or CYP1A1 or CYP1A2
   Evidence: PMID 12044950

6. MAR04552
   hydroxide + melatonin <-> melatonin radical  (cytosol)
   Evidence: PMID 12044950

7. MAR04553
   cyclic-3-hydroxymelatonin + H2O <-> hydroxide + melatonin radical  (cytosol)
   Evidence: PMID 12044950

8. melatonin:oxygen 2,3-dioxygenase (indole-decyclizing) (MAR04550), EC 1.13.11.52
   melatonin + O2 -> formyl-N-acetyl-5-methoxykynurenamine  (cytosol)
   Genes: IDO1 or IDO2
   Evidence: PMID 12044950, 12044950

9. MAR04551
   2 formyl-N-acetyl-5-methoxykynurenamine + H2O2 -> CO2 + formate + H+ + 2 N-acetyl-5-methoxykynuramine  (cytosol)
   Evidence: PMID 12044950

10. MAR04554
   6-hydroxy-1,2,3,4-tetrahydro-beta-carboline + H2O <-> formaldehyde + serotonin  (cytosol)
   Evidence: PMID 8891913

11. S-Adenosyl-L-methionine:amine N-methyltransferase (MAR04555), EC 2.1.1.49
   SAM + serotonin -> H+ + N-methylserotonin + SAH  (cytosol)
   Genes: INMT

12. S-Adenosyl-L-methionine:amine N-methyltransferase (MAR04556), EC 2.1.1.49
   N-methylserotonin + SAM <-> bufotenine + 2 H+ + SAH  (cytosol)
   Genes: INMT

13. 5-hydroxytryptamine:oxygen 2,3-dioxygenase (indole-decyclizing) (MAR04557), EC 1.13.11.52
   O2 + serotonin -> formyl-5-hydroxykynurenamine  (cytosol)
   Genes: IDO1 or IDO2

14. 5-Hydroxytryptamine:oxygen oxidoreductase(deaminating)(flavin-containing) (MAR04558), EC 1.4.3.4
   H2O + O2 + serotonin -> 5-hydroxyindoleacetaldehyde + H+ + H2O2 + NH3  (cytosol)
   Genes: MAOB or MAOA

15. 5-Hydroxyindoleacetaldehyde:NAD+ oxidoreductase (MAR04559), EC 1.2.1.3
   5-hydroxyindoleacetaldehyde + H2O + NAD+ -> 5-hydroxyindoleacetate + 2 H+ + NADH  (cytosol)
   Genes: ALDH3A2 or ALDH2 or ALDH1B1 or ALDH9A1 or ALDH7A1
   Evidence: PMID 8155713, 8605195

16. S-Adenosyl-L-methionine:N-acetylserotonin O-methyltransferase (MAR04564), EC 2.1.1.4
   5-hydroxyindoleacetate + SAM -> 5-methoxyindoleacetate + H+ + SAH  (cytosol)
   Genes: ASMT

17. 5-hydroxyindoleacetaldehyde:oxygen oxidoreductase (MAR04560), EC 1.2.3.1
   5-hydroxyindoleacetaldehyde + H2O + O2 -> 5-hydroxyindoleacetate + H+ + H2O2  (cytosol)
   Genes: AOX1
   Evidence: PMID 11569919, 16143537

18. MAR04561, EC 1.1.1.1
   5-hydroxyindoleacetaldehyde + H+ + NADPH <-> 5-hydroxytryptophol + NADP+  (cytosol)
   Genes: ADHFE1 or ADH6 or ADH1A or ADH7 or ADH1B or ADH5 or ADH4 or ADH1C
   Evidence: PMID 10336614, 10336614, 10336614

19. MAR04563, EC 2.1.1.6
   5-hydroxytryptophol + SAM -> 5-methoxytryptophol + H+ + SAH  (cytosol)
   Genes: COMT or LRRC51
   Evidence: PMID 7743212, 11821057

20. MAR04549, EC 2.8.2.-
   6-hydroxymelatonin-sulfate + H+ <-> 6-hydroxymelatonin + sulfite  (cytosol)
   Genes: NDST1 or UST or CHST10 or CHST8 or SULT4A1 or CHST5 or HS6ST1 or NDST4 or CHST4 or CHST7 or HS2ST1 or CHST9 or GAL3ST2 or NDST3 or NDST2 or HS6ST2 or SULT1B1 or CHST2 or GAL3ST3 or CHST6 or HS6ST3 or GAL3ST4 or SULT1C4 or SULT1C2 or SULT1A3